Cardiolipin Biosynthesis CL(i-12:0/a-13:0/i-22:0/24:0) (SMP0589404)

Organism: Rattus norvegicus
Category: Metabolite Pathway / Metabolic
Propagated by homology from SMP0357389

Summary:
Cardiolipin (CL) is an important component of the inner mitochondrial membrane where it constitutes about 20% of the total lipid composition. It is essential for the optimal function of numerous enzymes that are involved in mitochondrial energy metabolism (Wikipedia). Cardiolipin biosynthesis occurs mainly in the mitochondria, but there also exists an alternative synthesis route for CDP-diacylglycerol that takes place in the endoplasmic reticulum. This second route may supplement this pathway. All membrane-localized enzymes are coloured dark green in the image. First, dihydroxyacetone phosphate (or glycerone phosphate) from glycolysis is used by the cytosolic enzyme glycerol-3-phosphate dehydrogenase [NAD(+)] to synthesize sn-glycerol 3-phosphate. Second, the mitochondrial outer membrane enzyme glycerol-3-phosphate acyltransferase esterifies an acyl-group to the sn-1 position of sn-glycerol 3-phosphate to form 1-acyl-sn-glycerol 3-phosphate (lysophosphatidic acid or LPA). Third, the enzyme 1-acyl-sn-glycerol-3-phosphate acyltransferase converts LPA into phosphatidic acid (PA or 1,2-diacyl-sn-glycerol 3-phosphate) by esterifying an acyl-group to the sn-2 position of the glycerol backbone. PA is then transferred to the inner mitochondrial membrane to continue cardiolipin synthesis. Fourth, magnesium-dependent phosphatidate cytidylyltransferase catalyzes the conversion of PA into CDP-diacylglycerol. Fifth, CDP-diacylglycerol--glycerol-3-phosphate 3-phosphatidyltransferase synthesizes phosphatidylglycerophosphate (PGP). Sixth, phosphatidylglycerophosphatase and protein-tyrosine phosphatase dephosphorylates PGP to form phosphatidylglycerol (PG). Last, cardiolipin synthase catalyzes the synthesis of cardiolipin by transferring a phosphatidyl group from a second CDP-diacylglycerol to PG. It requires a divalent metal cation cofactor.

References:
PMID 15057822, PMID 22673903, PMID 15489334, PMID 15632090